Peptidoglycan biosynthesis in Dialister pneumosintes
Subsystem of 39950.6 (emmamglass/ProbioticsAndWomensHealth), a genome-scale metabolic model of Dialister pneumosintes. It holds 6 reactions and 8 genes.
The model file names no subsystems; reactions are grouped by the subsystem or pathway that their identifiers have in BiGG, VMH, KEGG or MetaCyc, so a group may be only a fragment of its pathway.
The model names genes by KEGG entries, such as dpn:BCB69_03360. These are probably homologs, not this organism's own genes.

1. Undecaprenyl-diphosphate phosphohydrolase, EC 3.6.1.27
   Bactoprenyl diphosphate + H2O → Undecaprenylphosphate + Phosphate + 2 H+  (cytosol)
   Genes: dpn:BCB69_03360 or bti:BTG_11215

2. Udpmurac(Oyl-L-Ala-D-Gamma-Glu-L-Lys-D-Ala-D-Ala):Undecaprenyl-Phosphate Phospho-N-Acetylmuramoyl-Pentapeptide-Transferase, EC 2.7.8.13
   UDPMurAc(oyl-L-Ala-D-gamma-Glu-L-Lys-D-Ala-D-Ala) + Undecaprenylphosphate ⇌ MurAc(oyl-L-Ala-D-gamma-Glu-L-Lys-D-Ala-D-Ala)-diphospho- undecaprenol + UMP  (cytosol)
   Genes: dpn:BCB69_02750

3. Udp-N-Acetylmuramoyl-L-Alanyl-Gamma-D-Glutamyl-Meso-2,6-Diaminopimeloyl-D-Alanyl-D-Alanine:Undecaprenyl-Phosphate Phospho-N-Acetylmuramoyl-Pentapeptide-Transferase, EC 2.7.8.13
   Undecaprenylphosphate + UDP-N-acetylmuramoyl-L-alanyl-D-glutamyl-6-carboxy-L-lysyl-D-alanyl- D-alanine ⇌ Undecaprenyl-diphospho-N-acetylmuramoyl-L-alanyl-D-glutamyl-meso-2-6-diaminopimeloyl-D-alanyl-D-alanine + UMP  (cytosol)
   Genes: dpn:BCB69_02750

4. Udp-N-Acetyl-D-Glucosamine:Undecaprenyl-Diphospho-N-Acetylmuramoyl-L-Alanyl-Gamma-D-Glutamyl-Meso-2,6-Diaminopimeloyl-D-Alanyl-D-Alanine 4-Beta-N-Acetylglucosaminlytransferase, EC 2.4.1.227
   Undecaprenyl-diphospho-N-acetylmuramoyl-L-alanyl-D-glutamyl-meso-2-6-diaminopimeloyl-D-alanyl-D-alanine + UDP-N-acetylglucosamine ⇌ Undecaprenyl-diphospho-N-acetylmuramoyl--N-acetylglucosamine-L-ala-D-glu-meso-2-6-diaminopimeloyl-D-ala-D-ala + UDP  (cytosol)
   Genes: dpn:BCB69_02740

5. Udp-N-Acetyl-D-Glucosamine:N-Acetyl-Alpha-D-Muramyl(Oyl-L-Ala-Gamma-D-Glu-L-Lys-D-Ala-D-Ala)-Diphosphoundecaprenol 4-Beta-N-Acetylglucosaminlytransferase, EC 2.4.1.227
   UDP-N-acetylglucosamine + MurAc(oyl-L-Ala-D-gamma-Glu-L-Lys-D-Ala-D-Ala)-diphospho- undecaprenol ⇌ Undecaprenyl-diphospho-N-acetylmuramoyl-(N-acetylglucosamine)-L-alanyl-gamma-D-glutamyl-L-lysyl-D-alanyl-D-alanine + UDP  (cytosol)
   Genes: dpn:BCB69_02740

6. Udp-N-Acetylmuramoyl-L-Alanyl-D-Glutamyl-L-Lysine:Alanyl-D-Alanine Ligase (Adp-Forming), EC 6.3.2.10
   UDP-N-acetylmuramoyl-L-alanyl-D-glutamyl-L-lysine + ATP + Ala-Ala ⇌ UDP-N-acetylmuramoyl-L-alanyl-D-glutamyl-L-lysyl-D-alanyl-D-alanine + ADP + Phosphate + H+  (cytosol)
   Genes: hmo:HM1_1592 or dpn:BCB69_02755 or slac:SKTS_14590 or halk:CUU95_12670

Genes: dpn:BCB69_03360, bti:BTG_11215, hmo:HM1_1592, dpn:BCB69_02755, slac:SKTS_14590, halk:CUU95_12670, dpn:BCB69_02750, dpn:BCB69_02740